Organism: Drosophila melanogaster
Category: Metabolic

## Summary
A triglyceride (TG, triacylglycerol, TAG, or triacylglyceride) is an ester derived from glycerol and three fatty acids. Triglycerides are the main constituents of body fat in humans and other animals, as well as vegetable fat (Wikipedia). De novo biosynthesis of triglycerides is also known as the phosphatidic acid pathway. All membrane-localized enzymes are coloured dark green in the image. First, dihydroxyacetone phosphate (or glycerone phosphate) from glycolysis is used by the cytoplasmic enzyme glycerol-3-phosphate dehydrogenase [NAD(+)] to synthesize sn-glycerol 3-phosphate. Second, the mitochondrial outer membrane enzyme glycerol-3-phosphate acyltransferase esterifies an acyl-group to the sn-1 position of sn-glycerol 3-phosphate to form 1-acyl-sn-glycerol 3-phosphate (lysophosphatidic acid or LPA). The next three steps are localized to the endoplasmic reticulum membrane. The enzyme 1-acyl-sn-glycerol-3-phosphate acyltransferase converts LPA into phosphatidic acid (1,2-diacyl-sn-glycerol 3-phosphate) by esterifying an acyl-group to the sn-2 position of the glycerol backbone. Next, phosphatidate phosphatase catalyzes the conversion of phosphatidic acid into diacylglycerol. Last, the enzyme diacylglycerol O-acyltransferase synthesizes triacylglycerol from diacylglycerol and a fatty acyl-CoA.

## Steps
1. NADH + Dihydroxyacetone phosphate + Hydrogen Ion => NAD + Glycerol 3-phosphate; catalysed by Glycerol-3-phosphate dehydrogenase [NAD(+)], cytoplasmic (Gpdh)
2. Glycerol 3-phosphate + Stearidonoyl-CoA => Coenzyme A + LPA(18:4(6Z,9Z,12Z,15Z)/0:0); catalysed by BcDNA.GH07066 (mino)
3. Transport: LPA(18:4(6Z,9Z,12Z,15Z)/0:0) [Mitochondrial Outer Membrane] => LPA(18:4(6Z,9Z,12Z,15Z)/0:0) [Endoplasmic Reticulum Membrane]
4. Eicosanoyl-CoA + LPA(18:4(6Z,9Z,12Z,15Z)/0:0) => Coenzyme A + PA(18:4(6Z,9Z,12Z,15Z)/20:0); catalysed by 1-acyl-sn-glycerol-3-phosphate acyltransferase (Agpat1)
5. Water + PA(18:4(6Z,9Z,12Z,15Z)/20:0) => DG(18:4(6Z,9Z,12Z,15Z)/20:0/0:0) + Phosphate; catalysed by Phosphatidate phosphatase (wun)
6. DG(18:4(6Z,9Z,12Z,15Z)/20:0/0:0) + Docosanoyl-CoA => Coenzyme A + TG(18:4(6Z,9Z,12Z,15Z)/20:0/22:0); catalysed by O-acyltransferase (CG8112)

## Linked pathways
Glycolysis via Dihydroxyacetone phosphate

## Proteins
Putative phosphatidate phosphatase (wun, Q9V576); BcDNA.GH07066 (mino, Q9Y137); O-acyltransferase (CG8112, Q8MYW9); 1-acyl-sn-glycerol-3-phosphate acyltransferase (Agpat1, Q9VYJ4); Glycerol-3-phosphate dehydrogenase [NAD(+)], cytoplasmic (Gpdh, Q9VML0)

## Metabolites
Coenzyme A; DG(18:4(6Z,9Z,12Z,15Z)/20:0/0:0); Dihydroxyacetone phosphate; Docosanoyl-CoA; Eicosanoyl-CoA; Glycerol 3-phosphate; Hydrogen Ion; LPA(18:4(6Z,9Z,12Z,15Z)/0:0); NAD; NADH; PA(18:4(6Z,9Z,12Z,15Z)/20:0); Phosphate; Stearidonoyl-CoA; TG(18:4(6Z,9Z,12Z,15Z)/20:0/22:0); Water

## References
PMID 8944226, PMID 21676256

Pathway: De Novo Triacylglycerol Biosynthesis TG(18:4(6Z,9Z,12Z,15Z)/20:0/22:0) (SMP0096148, PW097171)